Organism: Escherichia coli
Category: Metabolic

Reactions among these elements
1. DG(18:1(9Z)/14:0/0:0) + Cytidine triphosphate + Hydrogen Ion => CDP-DG(18:1(9Z)/14:0) + Pyrophosphate; enzyme: CDP-diglyceride synthetase (cdsA)
2. CDP-DG(18:1(9Z)/14:0) + L-Serine => PS(18:1(9Z)/14:0) + Cytidine monophosphate + Hydrogen Ion; enzyme: phosphatidylserine synthase (pssA)
3. PS(18:1(9Z)/14:0) + Hydrogen Ion => PE(18:1(9Z)/14:0) + Carbon dioxide; enzyme: phosphatidylserine decarboxylase (psd)
4. Dihydroxyacetone phosphate + Hydrogen Ion + NADPH => NADP + Glycerol 3-phosphate; enzyme: glycerol-3-phosphate dehydrogenase (aerobic) (gpsA)
5. CDP-DG(18:1(9Z)/14:0) + Glycerol 3-phosphate => Cytidine monophosphate + Hydrogen Ion + PGP(18:1(9Z)/14:0); enzyme: phosphatidylglycerophosphate synthase (pgsA)
6. 2 PGP(18:1(9Z)/14:0) + Water => 2 PG(18:1(9Z)/14:0) + Phosphate; enzyme: phosphatidylglycerophosphatase  (pgpB, pgpA)
7. Oleoyl-CoA + Glycerol 3-phosphate => Coenzyme A + LysoPA(18:1(9Z)/0:0); enzyme: Glycerol-3-phosphate acyltransferase, glycerol-3-phosphate acyltransferase (plsB)

Proteins
Glycerol-3-phosphate dehydrogenase [NAD(P)+] (gpsA, P0A6S7); Glycerol-3-phosphate acyltransferase (plsB, P0A7A7); 1-acyl-sn-glycerol-3-phosphate acyltransferase (plsC, P26647); Phosphatidate cytidylyltransferase (cdsA, P0ABG1); CDP-diacylglycerol--serine O-phosphatidyltransferase (pssA, P23830); Phosphatidylserine decarboxylase proenzyme (psd, P0A8K1); CDP-diacylglycerol--glycerol-3-phosphate 3-phosphatidyltransferase (pgsA, P0ABF8); Phosphatidylglycerophosphatase B (pgpB, P0A924); Phosphatidylglycerophosphatase A (pgpA, P18200); Cardiolipin synthase C (clsC, P75919)

Metabolites
Carbon dioxide; CDP-DG(18:1(9Z)/14:0); Coenzyme A; Cytidine monophosphate; Cytidine triphosphate; DG(18:1(9Z)/14:0/0:0); Dihydroxyacetone phosphate; Ethanolamine; Glycerol 3-phosphate; Hydrogen Ion; L-Serine; LysoPA(18:1(9Z)/0:0); NADP; NADPH; Oleoyl-CoA; PE(18:1(9Z)/14:0); PG(18:1(9Z)/14:0); PGP(18:1(9Z)/14:0); Phosphate; PS(18:1(9Z)/14:0); Pyrophosphate; Water

Description
Phospholipids are membrane components in E. coli. The major phospholipids of E. coli are phosphatidylethanolamine, phosphatidylglycerol and cardiolipin. All phospholipids contain sn-glycerol-3-phosphate esterified with fatty acids at the sn-1 and sn-2 positions. The reaction starts from a glycerone phosphate (dihydroxyacetone phosphate) produced in glycolysis. The glycerone phosphate is transformed to a sn-glycerol 3-phosphate (glycerol 3 phosphate) by NADPH driven glycerol-3-phosphate dehydrogenase. Sn-glycerol 3-phosphate is transformed to a 1-acyl-sn-glycerol 3-phosphate(1-oleyl-2-lyso-phosphatidate , 1-palmitoylglycerol 3-phosphate , 1-stearoyl-sn-glycerol 3-phosphate). This can be achieve by a sn-glycerol-3-phosphate 1-0-acyltransferase that interacts either with a long-chain acyl-CoA or with an acyl-[acp]. The 1-acyl-sn-glycerol 3-phosphate is transformed into a 1,2-diacyl-sn-glycerol 3-phosphate through a 1-acylglycerol-3-phosphate O-acyltransferase. This compound is then converted into a CPD-diacylglycerol through a CTP (phosphatidate cytididyltransferase. CPD-diacylglycerol can be transformed either to a L-1-phosphatidylserine or a L-1-phosphatidylglycerol-phosphate through a phosphatidylserine synthase or a phosphatidylglycerophosphate synthase respectively. The L-1-phosphatidylserine transforms into L-1-phosphatidylethanolamine through a phosphatidylserine decarboxylase, o the other hand L-1-phosphatidylglycerol-phosphate gets transformed into a L-1-phosphatidyl-glycerol through a phosphatidylglycerophosphatase. These 2 products combines produce a cardiolipin and a ethanolamine. The L-1 phosphatidyl-glycerol can also interact with cardiolipin synthase resulting in a glycerol and a cardiolipin.

References
PMID 26443744

Pathway: Phospholipid Biosynthesis CL(18:1(9Z)/14:0/19:0cycw8/19:0cycw8) (PW755799)